One subsystem of Model Exported from COBRA Toolbox (emilpaulitz/PCM), a genome-scale metabolic model of an organism or community that the file does not name: 20 reactions and 3 genes.

reaction | equation | compartment | EC | gene rule | PMID
ATP:dTDP phosphotransferase | Adenosine 5-triphosphate + H+, proton + dTDP + 0.0486281 prot_O49203 → Adenosine 5-diphosphate + dTTP | chloroplast | 2.7.4.6 | At4g11010 | -
ATP:dTDP phosphotransferase (reversible) | Adenosine 5-diphosphate + dTTP + 0.00342846 prot_O49203 → Adenosine 5-triphosphate + H+, proton + dTDP | chloroplast | 2.7.4.6 | At4g11010 | -
ATP:dTDP phosphotransferase | Adenosine 5-triphosphate + H+, proton + dTDP + 0.0487018 prot_Q8LAH8 → Adenosine 5-diphosphate + dTTP | chloroplast | 2.7.4.6 | At4g23900 | -
ATP:dTDP phosphotransferase (reversible) | Adenosine 5-diphosphate + dTTP + 0.00343365 prot_Q8LAH8 → Adenosine 5-triphosphate + H+, proton + dTDP | chloroplast | 2.7.4.6 | At4g23900 | -
ATP:dTDP phosphotransferase | Adenosine 5-triphosphate + H+, proton + dTDP + 0.0482804 prot_O64903 → Adenosine 5-diphosphate + dTTP | chloroplast | 2.7.4.6 | At5g63310 | -
ATP:dTDP phosphotransferase (reversible) | Adenosine 5-diphosphate + dTTP + 0.00340394 prot_O64903 → Adenosine 5-triphosphate + H+, proton + dTDP | chloroplast | 2.7.4.6 | At5g63310 | -
ATP:dTMP phosphotransferase | Adenosine 5-triphosphate + H+, proton + dTMP + 0.448082 prot_standard → Adenosine 5-diphosphate + dTDP | chloroplast | 2.7.4.12, 2.7.4.9 | - | -
ATP:dCDP phosphotransferase (reversible) | Adenosine 5-diphosphate + dCTP + 0.00342846 prot_O49203 → Adenosine 5-triphosphate + H+, proton + dCDP | chloroplast | 2.7.4.6 | At4g11010 | -
ATP:dCDP phosphotransferase | Adenosine 5-triphosphate + H+, proton + dCDP + 0.0674371 prot_O49203 → Adenosine 5-diphosphate + dCTP | chloroplast | 2.7.4.6 | At4g11010 | -
ATP:dCDP phosphotransferase (reversible) | Adenosine 5-diphosphate + dCTP + 0.00343365 prot_Q8LAH8 → Adenosine 5-triphosphate + H+, proton + dCDP | chloroplast | 2.7.4.6 | At4g23900 | -
ATP:dCDP phosphotransferase | Adenosine 5-triphosphate + H+, proton + dCDP + 0.0675393 prot_Q8LAH8 → Adenosine 5-diphosphate + dCTP | chloroplast | 2.7.4.6 | At4g23900 | -
ATP:dCDP phosphotransferase (reversible) | Adenosine 5-diphosphate + dCTP + 0.00340394 prot_O64903 → Adenosine 5-triphosphate + H+, proton + dCDP | chloroplast | 2.7.4.6 | At5g63310 | -
ATP:dCDP phosphotransferase | Adenosine 5-triphosphate + H+, proton + dCDP + 0.0669549 prot_O64903 → Adenosine 5-diphosphate + dCTP | chloroplast | 2.7.4.6 | At5g63310 | -
ATP:dUDP phosphotransferase (reversible) | Adenosine 5-diphosphate + dUTP + 0.00342846 prot_O49203 → Adenosine 5-triphosphate + dUDP | chloroplast | 2.7.4.6 | At4g11010 | -
ATP:dUDP phosphotransferase | Adenosine 5-triphosphate + dUDP + 0.00342846 prot_O49203 → Adenosine 5-diphosphate + dUTP | chloroplast | 2.7.4.6 | At4g11010 | -
ATP:dUDP phosphotransferase (reversible) | Adenosine 5-diphosphate + dUTP + 0.00343365 prot_Q8LAH8 → Adenosine 5-triphosphate + dUDP | chloroplast | 2.7.4.6 | At4g23900 | -
ATP:dUDP phosphotransferase | Adenosine 5-triphosphate + dUDP + 0.00343365 prot_Q8LAH8 → Adenosine 5-diphosphate + dUTP | chloroplast | 2.7.4.6 | At4g23900 | -
ATP:dUDP phosphotransferase (reversible) | Adenosine 5-diphosphate + dUTP + 0.00340394 prot_O64903 → Adenosine 5-triphosphate + dUDP | chloroplast | 2.7.4.6 | At5g63310 | -
ATP:dUDP phosphotransferase | Adenosine 5-triphosphate + dUDP + 0.00340394 prot_O64903 → Adenosine 5-diphosphate + dUTP | chloroplast | 2.7.4.6 | At5g63310 | -
dUTP nucleotidohydrolase | H2O, water + H+, proton + dUTP + 0.448082 prot_standard → Diphosphate, Pyrophosphate + dUMP | chloroplast | 3.6.1.23 | - | -

Genes: At4g11010, At4g23900, At5g63310

Subsystem: MetaCyc:pyrimidine deoxyribonucleotides de novo biosynthesis I